GCF_009874055.1 (pascalaldo/bigg_models_data): Lysine biosynthesis
Organism: an organism or community that the file does not name
4 reactions and 3 genes.
The model file names no subsystems; reactions are grouped by the subsystem or pathway that their identifiers have in BiGG, VMH, KEGG or MetaCyc, so a group may be only a fragment of its pathway.

reaction | equation | compartment | EC | gene rule | PMID
Dihydrodipicolinate reductase (NADH) reversible | 2,3-Dihydrodipicolinate + H+ + NADH → NAD+ + 2,3,4,5-Tetrahydrodipicolinate | cytosol | 1.3.1.26 | CLOINNGCF_009874055_01160 | -
L-2,3,4,5-tetrahydrodipicolinate N2-acetyltransferase | Acetyl-CoA + H2O + 2,3,4,5-Tetrahydrodipicolinate ⇌ CoA + N-Acetyl-L-2-amino-6-oxopimelate | cytosol | 2.3.1.-, 2.3.1.89 | CLOINNGCF_009874055_01155 | -
E N-acetyl-L,L-diaminopimelate aminotransferase | L-Glutamate + N-Acetyl-L-2-amino-6-oxopimelate ⇌ 2-Oxoglutarate + N6-Acetyl-LL-2,6-diaminoheptanedioate | cytosol | 2.6.1.- | - | -
N-acetyl-L,L-diaminopimelate deacetylase | H2O + N6-Acetyl-LL-2,6-diaminoheptanedioate ⇌ LL-2,6-Diaminoheptanedioate + Acetate | cytosol | 3.5.1.47 | CLOINNGCF_009874055_01185 | -

Genes: CLOINNGCF_009874055_01185, CLOINNGCF_009874055_01160, CLOINNGCF_009874055_01155